AGORA2 Staphylococcus aureus M0571: Arginine and proline metabolism
Organism: Staphylococcus aureus M0571
24 reactions and 25 genes.

- 5-Deoxyadenosine + H2O → 5-deoxyribose + Adenine in the cytosol. 5-deoxyadenosine nuclosidase, no gene assigned.
- N(2)-acetyl-L-ornithine + 2-Oxoglutarate ⇌ 2-acetamido-5-oxopentanoate + L-glutamate in the cytosol. acetylornithine transaminase (EC 2.6.1.11), encoded by 1158536.3.1202_7.peg.
- N(2)-acetyl-L-ornithine + L-glutamate ⇌ N-acetyl-L-glutamate(2-) + Ornithine in the cytosol. ornithine transacetylase (EC 2.3.1.35), encoded by 1158536.3.351_17.peg.
- N-acetyl-L-glutamate(2-) + ATP → N-acetyl-L-gamma-glutamyl phosphate(3-) + ADP in the cytosol. acetylglutamate kinase (EC 2.7.2.8), encoded by 1158536.3.1201_19_1.peg.
- 2-Oxoglutarate + Ornithine → L-Glutamate 5-semialdehyde + L-glutamate in the cytosol. ornithine transaminase (EC 2.6.1.13), encoded by UIK_RS10190.
- S-Adenosyl-L-methionine + H+ → S-Adenosylmethioninamine + CO2 in the cytosol. Adenosylmethionine Decarboxylase (EC 4.1.1.50), no gene assigned.
- Allophanate + H2O + 3 H+ → 2 CO2 + 2 Ammonium in the cytosol. allophanate hydrolase (EC 3.5.1.54), encoded by (UIK_RS12775 or UIK_RS17645) and (UIK_RS12780 or UIK_RS17640).
- 4-Guanidinobutanamide + H2O → 4-Guanidinobutanoate + Ammonium in the cytosol. amidase (EC 3.5.1.4), encoded by UIK_RS05995.
- H2O + 2-Phenylacetamide → Ammonium + phenylacetate in the cytosol. amidase (EC 3.5.1.4), encoded by UIK_RS05995.
- Acetamide + H2O → Acetate + Ammonium in the cytosol. amidase (EC 3.5.1.4), encoded by UIK_RS05995.
- Acrylamide + H2O → acrylate + Ammonium in the cytosol. amidase (EC 3.5.1.4), encoded by UIK_RS05995.
- L-arginine + H2O → L-citrulline + Ammonium in the cytosol. Arginine deiminase (EC 3.5.3.6), encoded by UIK_RS08970.
- L-arginine + H+ → agmatinium(2+) + CO2 in the cytosol. arginine decarboxylase (EC 4.1.1.19), encoded by UIK_RS11530.
- agmatinium(2+) + H2O → Putrescine + Urea in the cytosol. agmatinase (EC 3.5.3.11), no gene assigned.
- H2O + 2 H+ + Urea → CO2 + 2 Ammonium in the cytosol. urease (EC 3.5.1.5), encoded by (UIK_RS07275 and UIK_RS07270 and UIK_RS07265) or (UIK_RS07280 and UIK_RS07290 and UIK_RS07285 and UIK_RS07295).
- ATP + CO2 + Ammonium ⇌ ADP + Carbamoyl phosphate + 2 H+ in the cytosol. Carbamate kinase (EC 2.7.2.2), encoded by UIK_RS14885 or UIK_RS08955.
- 2-Oxoglutarate + erythro-4-hydroxy-L-glutamate(1-) → 4-hydroxy-2-oxoglutarate(2-) + L-glutamate in the cytosol. L-Erythro-4-Hydroxyglutamate:2-Oxoglutarate Aminotransferase (EC 2.6.1.1), encoded by UIK_RS05635.
- 5-Methylthioadenosine + H2O → 5-Methylthio-D-ribose + Adenine in the cytosol. methylthioadenosine nucleosidase (EC 3.2.2.16), encoded by UIK_RS17590 and UIK_RS17590.
- L-arginine + H+ + NADPH + O2 → H2O + NADP+ + N-(omega)-Hydroxyarginine in the cytosol. Nitric Oxide Synthase (Intermediate Forming) (EC 1.14.13.39), encoded by UIK_RS05530.
- NADPH + 2 N-(omega)-Hydroxyarginine + 2 O2 → 2 L-citrulline + 2 H2O + H+ + NADP+ + 2 Nitric oxide in the cytosol. N-(omega)-Hydroxyarginine,NADPH:oxygen oxidoreductase (nitric-oxide-forming) (EC 1.14.13.165), encoded by UIK_RS05530.
- NADP+ + L-proline ⇌ 1-Pyrroline-5-carboxylate + 2 H+ + NADPH in the cytosol. L-ProlineNADP+ 5-oxidoreductase (EC 1.5.1.2), encoded by UIK_RS17125.
- NAD+ + L-proline → 1-Pyrroline-5-carboxylate + 2 H+ + NADH in the cytosol. L-ProlineNAD+ 5-Oxidoreductase (EC 1.5.1.2, 1.5.99.8), encoded by UIK_RS17125.
- FAD + L-proline → 1-Pyrroline-5-carboxylate + FADH2 + H+ in the cytosol. Proline Dehydrogenase (EC 1.5.-.-, 1.5.99.8), encoded by UIK_RS04615.
- trans-4-hydroxy-L-proline + FAD ⇌ L-1-Pyrroline-3-hydroxy-5-carboxylate + FADH2 + H+ in the cytosol. Proline dehydrogenase (trans-4-Hydroxy-L-proline) (EC 1.5.99.8), encoded by UIK_RS04615.